# Steroid degradation - Escherichia coli O55:H7 CB9615 (EPEC)
KEGG pathway eok00984
Organism: Escherichia coli O55:H7 CB9615 (EPEC) (Prokaryotes > Bacteria > Enterobacteria > Escherichia)
Derived from the reference map by orthology, which does not show that the pathway is active here.
Class: Metabolism > Xenobiotics biodegradation and metabolism

Reactions:
* 3-[(3aS,4S,5R,7aS)-5-Hydroxy-7a-methyl-1-oxooctahydro-1H-inden-4-yl]-3-oxopropanoyl-CoA => Acetyl-CoA + (3aS,4S,5R,7aS)-5-Hydroxy-7a-methyl-1-oxooctahydro-1H-indene-4-carboxyl-CoA. 3-[(3aS,4S,5R,7aS)-5-Hydroxy-7a-methyl-1-oxooctahydro-1H-inden-4-yl]-3-oxopropanoyl-CoA + CoA <=> (3aS,4S,5R,7aS)-5-Hydroxy-7a-methyl-1-oxooctahydro-1H-indene-4-carboxyl-CoA + Acetyl-CoA (R13479, EC 2.3.1.16). Catalysed by acetyl-CoA acyltransferase: fadI (G2583_2878), fadA (G2583_4643).
* 9-Carboxy-6-methyl-3,7-dioxononanoyl-CoA => Acetyl-CoA + 7-Carboxy-4-methyl-5-oxoheptanoyl-CoA. 9-Carboxy-6-methyl-3,7-dioxononanoyl-CoA + CoA <=> 7-Carboxy-4-methyl-5-oxoheptanoyl-CoA + Acetyl-CoA (R13483, EC 2.3.1.16). Catalysed by acetyl-CoA acyltransferase: fadI, fadA.
* 3,24-Dioxocholest-4-en-26-oyl-CoA => Propanoyl-CoA + 3-Oxochol-4-en-24-oyl-CoA. 3,24-Dioxocholest-4-en-26-oyl-CoA + CoA <=> 3-Oxochol-4-en-24-oyl-CoA + Propanoyl-CoA (R13467, EC 2.3.1.16). Catalysed by acetyl-CoA acyltransferase: fadI, fadA.
* 3,22-Dioxochol-4-en-24-oyl-CoA => Acetyl-CoA + 3-Oxopregnene-20-carboxyl-CoA. 3,22-Dioxochol-4-en-24-oyl-CoA + CoA <=> 3-Oxopregnene-20-carboxyl-CoA + Acetyl-CoA (R13471, EC 2.3.1.16). Catalysed by acetyl-CoA acyltransferase: fadI, fadA.
